One subsystem of 2702.151 (emmamglass/bacterialvaginosis_interactions), a genome-scale metabolic model of Gardnerella vaginalis: 8 reactions and 6 genes.
The model file names no subsystems; reactions are grouped by the subsystem or pathway that their identifiers have in BiGG, VMH, KEGG or MetaCyc, so a group may be only a fragment of its pathway.
Gene identifiers with a prefix, such as gva:HMPREF0424_1105, appear to be sequence matches in KEGG and can belong to other species.

reaction | equation | compartment | EC | gene rule | PMID
Udp-N-Acetylmuramoyl-L-Alanyl-D-Glutamyl-L-Lysine:Alanyl-D-Alanine Ligase (Adp-Forming) | UDP-N-acetylmuramoyl-L-alanyl-D-glutamyl-L-lysine + ATP + Ala-Ala <-> UDP-N-acetylmuramoyl-L-alanyl-D-glutamyl-L-lysyl-D-alanyl-D-alanine + ADP + Phosphate + H+ | cytosol | 6.3.2.10 | gva:HMPREF0424_1105 or slac:SKTS_14590 | -
Undecaprenyl-diphosphate phosphohydrolase | Bactoprenyl diphosphate + H2O -> Undecaprenylphosphate + Phosphate + 2 H+ | cytosol | 3.6.1.27 | slu:KE3_1649 | -
Udpmurac(Oyl-L-Ala-D-Gamma-Glu-L-Lys-D-Ala-D-Ala):Undecaprenyl-Phosphate Phospho-N-Acetylmuramoyl-Pentapeptide-Transferase | UDPMurAc(oyl-L-Ala-D-gamma-Glu-L-Lys-D-Ala-D-Ala) + Undecaprenylphosphate <-> MurAc(oyl-L-Ala-D-gamma-Glu-L-Lys-D-Ala-D-Ala)-diphospho- undecaprenol + UMP | cytosol | 2.7.8.13 | gva:HMPREF0424_1104 | -
Udp-N-Acetylmuramoyl-L-Alanyl-Gamma-D-Glutamyl-Meso-2,6-Diaminopimeloyl-D-Alanyl-D-Alanine:Undecaprenyl-Phosphate Phospho-N-Acetylmuramoyl-Pentapeptide-Transferase | Undecaprenylphosphate + UDP-N-acetylmuramoyl-L-alanyl-D-glutamyl-6-carboxy-L-lysyl-D-alanyl- D-alanine <-> UMP + Undecaprenyl-diphospho-N-acetylmuramoyl-L-alanyl-D-glutamyl-meso-2-6-diaminopimeloyl-D-alanyl-D-alanine | cytosol | 2.7.8.13 | gva:HMPREF0424_1104 | -
Udp-N-Acetyl-D-Glucosamine:Undecaprenyl-Diphospho-N-Acetylmuramoyl-L-Alanyl-Gamma-D-Glutamyl-Meso-2,6-Diaminopimeloyl-D-Alanyl-D-Alanine 4-Beta-N-Acetylglucosaminlytransferase | Undecaprenyl-diphospho-N-acetylmuramoyl-L-alanyl-D-glutamyl-meso-2-6-diaminopimeloyl-D-alanyl-D-alanine + UDP-N-acetylglucosamine <-> Undecaprenyl-diphospho-N-acetylmuramoyl--N-acetylglucosamine-L-ala-D-glu-meso-2-6-diaminopimeloyl-D-ala-D-ala + UDP | cytosol | 2.4.1.227 | lxy:O159_16300 or gva:HMPREF0424_1101 | -
Udp-N-Acetyl-D-Glucosamine:N-Acetyl-Alpha-D-Muramyl(Oyl-L-Ala-Gamma-D-Glu-L-Lys-D-Ala-D-Ala)-Diphosphoundecaprenol 4-Beta-N-Acetylglucosaminlytransferase | MurAc(oyl-L-Ala-D-gamma-Glu-L-Lys-D-Ala-D-Ala)-diphospho- undecaprenol + UDP-N-acetylglucosamine <-> Undecaprenyl-diphospho-N-acetylmuramoyl-(N-acetylglucosamine)-L-alanyl-gamma-D-glutamyl-L-lysyl-D-alanyl-D-alanine + UDP | cytosol | 2.4.1.227 | lxy:O159_16300 or gva:HMPREF0424_1101 | -
UDP-N-acetylmuramoyl-L-alanyl-D-glutamate:L-lysine ligase | ATP + L-Lysine + UDP-N-acetylmuramoyl-L-alanyl-D-glutamate -> UDP-N-acetylmuramoyl-L-alanyl-gamma-D-glutamyl-L-lysine + ADP + Phosphate + H+ | cytosol | 6.3.2.7 | - | -
UDP-N-acetylmuramoyl-L-alanyl-D-glutamyl-L-lysine:alanyl-D-alanine | UDP-N-acetylmuramoyl-L-alanyl-gamma-D-glutamyl-L-lysine + ATP + Ala-Ala -> UDPMurAc(oyl-L-Ala-D-gamma-Glu-L-Lys-D-Ala-D-Ala) + ADP + Phosphate + H+ | cytosol | 6.3.2.10 | - | -

Subsystem: Peptidoglycan biosynthesis